Two-component system - Streptococcus suis ST1 (serotype 1)
KEGG pathway srp02020
Organism: Streptococcus suis ST1 (serotype 1) (Prokaryotes > Bacteria > Bacilli > Streptococcus)
The steps and any description are KEGG's general ones. This genome's genes are matched to them by orthology.
Class: Environmental Information Processing > Signal transduction

[Interactions and regulation (reference wiring, genes placed by orthology)]
  Bacitracin/Ramoplanin A2/Vancomycin is linked to SSUST1_0430 [liaS] (relation type not given).
  SSUST1_0430 [liaS] activates SSUST1_0431 [liaR] by phosphorylation.
  SSUST1_0431 [liaR] induces expression of SSUST1_0430 [liaS] and SSUST1_0431 [liaR].
  SSUST1_1573 [desK] activates SSUST1_1572 [desR] by phosphorylation.
  SSUST1_0601 [vicK] activates SSUST1_0600 [vicR] by phosphorylation.
  Bacitracin is linked to the complex of SSUST1_1469 [braE]/SSUST1_0963 [braE] + SSUST1_1470 [braD]/SSUST1_0962 [braD] (relation type not given).
  ciaH inhibits SSUST1_0854 [ciaR].
  SSUST1_0854 [ciaR] induces expression of SSUST1_0854 [ciaR] and ciaH.
  SSUST1_1537 [ihk] activates SSUST1_1538 [irr] by phosphorylation.
  SSUST1_1803 [yesM] activates SSUST1_1802 [yesN] by phosphorylation.
  SSUST1_1469 [braE]/SSUST1_0963 [braE] activates SSUST1_0968 [braS]/SSUST1_1471 [braS].
  SSUST1_0968 [braS]/SSUST1_1471 [braS] activates SSUST1_1472 [braR]/SSUST1_0967 [braR] by phosphorylation.
  SSUST1_1472 [braR]/SSUST1_0967 [braR] induces expression of SSUST1_1470 [braD]/SSUST1_0962 [braD] and SSUST1_1469 [braE]/SSUST1_0963 [braE].

[Genes]
  pstS (SSUST1_0846): putative phosphate ABC transporter, extracellular phosphate-binding lipoprotein [K02040]
  SSUST1_2081: trypsin-like serine protease [K04771; EC 3.4.21.107]
  SSUST1_0601: Signal transduction histidine kinase [K07652; EC 2.7.13.3]
  SSUST1_0600: response regulator [K07668]
  dnaA (SSUST1_0001): chromosomal replication initiator protein [K02313]
  SSUST1_1469: ABC transporter, permease protein [K19084]
  SSUST1_0963: putative transporter permease protein [K19084]
  SSUST1_1470: peptide ABC transporter ATPase [K19083]
  SSUST1_0962: ABC transporter related protein [K19083]
  SSUST1_0968: histidine kinase [K19081; EC 2.7.13.3]
  SSUST1_1471: Signal transduction histidine kinase [K19081; EC 2.7.13.3]
  SSUST1_1472: response regulator [K19082]
  SSUST1_0967: response regulator [K19082]
  SSUST1_1171: D-alanine-activating enzyme [K03367; EC 6.1.1.13]
  SSUST1_1170: D-alanine export protein [K03739]
  SSUST1_1169: D-alanine--poly(phosphoribitol) ligase subunit 2 [K14188; EC 6.1.1.13]
  dltD (SSUST1_1168): D-alanyl-lipoteichoic acid biosynthesis protein [K03740]
  ciaH (SSUST1_0855): sensor histidine kinase [K14982; EC 2.7.13.3]
  SSUST1_0854: response regulator [K14983]
  SSUST1_1086: D-alanyl-D-alanine carboxypeptidase [K07260; EC 3.4.17.14]
  SSUST1_1537: sensor histidine kinase [K18986; EC 2.7.13.3]
  SSUST1_1538: two component transcriptional regulator, winged helix family [K18987]
  SSUST1_0961: hypothetical protein [K20489]
  SSUST1_0112: competence specific sigma factor ComR2 [K12296]
  SSUST1_0017: competence specific sigma factor ComR2 [K12296]
  SSUST1_0013: Beta-lactamase class A [K01467; EC 3.5.2.6]
  SSUST1_1573: putative sensor histidine kinase [K07778; EC 2.7.13.3]
  SSUST1_1572: two component transcriptional regulator, LuxR family [K07693]
  SSUST1_0430: Signal transduction histidine kinase [K11617; EC 2.7.13.3]
  SSUST1_0431: response regulator [K11618]
  SSUST1_0429: hypothetical protein [K11622]
  SSUST1_0171: glutamine synthetase [K01915; EC 6.3.1.2]
  SSUST1_1519: Acetyl-CoA acetyltransferase [K00626; EC 2.3.1.9]
  SSUST1_1803: sensor histidine kinase, putative [K07718; EC 2.7.13.3]
  SSUST1_1802: response regulator [K07720]
  SSUST1_1580: putative phosphotyrosine protein phosphatase [K25307; EC 3.1.3.48]
